One subsystem of 525368.3 (emmamglass/ProbioticsAndWomensHealth), a genome-scale metabolic model of Mycobacterium parascrofulaceum ATCC BAA-614: 8 reactions and 6 genes.
The model file names no subsystems; reactions are grouped by the subsystem or pathway that their identifiers have in BiGG, VMH, KEGG or MetaCyc, so a group may be only a fragment of its pathway.
Identifiers like mit:OCO_37120 are KEGG genes, often of other species, which seem to stand in for this genome's matching genes.

1. rxn07647
   beta-Carotene -> beta-Isorenieratene + 4 H+  (cytosol)
   Genes: mit:OCO_37120 or hoh:Hoch_2162

2. rxn07648
   beta-Isorenieratene -> 4 H+ + Isorenieratene  (cytosol)
   Genes: mit:OCO_37120 or hoh:Hoch_2162

3. Prephytoene-Diphosphate Synthase, EC 2.5.1.32, 2.5.1.99
   2 Geranylgeranyl diphosphate -> PPi + H+ + Prephytoene diphosphate  (cytosol)
   Genes: mid:MIP_05616 or noo:FE634_21990

4. Prephytoene-Diphosphate Synthase, EC 2.5.1.32
   Prephytoene diphosphate <-> 15-cis-Phytoene + PPi + H+  (cytosol)
   Genes: mid:MIP_05616 or noo:FE634_21990

5. PSase, EC 2.5.1.32
   Prephytoene diphosphate <-> Phytoene + PPi + H+  (cytosol)
   Genes: mid:MIP_05616 or noo:FE634_21990

6. Lycopene Beta-Cyclase, EC 5.5.1.19
   Lycopene -> gamma-Carotene  (cytosol)
   Genes: pei:H9L10_12905

7. rxn07372
   gamma-Carotene -> Chlorobactene + 4 H+  (cytosol)
   Genes: mit:OCO_37120 or hoh:Hoch_2162

8. Zeaxanthin Glucosyltransferase, EC 2.4.1.276
   Zeaxanthin + 2 UDP-glucose <-> Zeaxanthin diglucoside + 2 UDP  (cytosol)
   Genes: glj:GKIL_2346

Subsystem: Carotenoid biosynthesis